One subsystem of Stanieria-Cyanosphaera (paromita98/RECONSTRUCTION-OF-GENOME-SCALE-METABOLIC-MODEL), a genome-scale metabolic model of Stanieria cyanosphaera: 9 reactions and 4 genes.

1. 4-Hydroxybenzoate:CoA ligase (AMP-forming), EC 6.2.1.27
   ATP + CoA + 4-Hydroxybenzoate → PPi + AMP + 4-Hydroxybenzoyl-CoA  (cytosol)
   Genes: NC_019748_1_245764_247242
   KEGG R01300; MetaNetX MNXR96224

2. 4-Coumarate:CoA ligase (AMP-forming), EC 6.2.1.12
   ATP + CoA + 4-Coumarate → PPi + H+ + AMP + 4-Coumaroyl-CoA  (cytosol)
   Genes: NC_019748_1_2945471_2947585
   KEGG R01616; MetaNetX MNXR94998

3. Caffeate:CoA ligase (AMP-forming), EC 6.2.1.12
   ATP + CoA + Caffeate → PPi + H+ + AMP + Caffeoyl-CoA  (cytosol)
   Genes: NC_019748_1_2945471_2947585
   KEGG R01943; MetaNetX MNXR96446

4. Ferulate:CoA ligase (AMP-forming), EC 6.2.1.34
   ATP + CoA + Ferulate → PPi + H+ + AMP + Feruloyl-CoA  (cytosol)
   Genes: NC_019748_1_245794_247245 or NC_019748_1_2945471_2947585
   KEGG R02194; MetaNetX MNXR99582

5. Sinapate:CoA ligase (AMP-forming), EC 6.2.1.12
   ATP + CoA + Sinapate → PPi + H+ + AMP + Sinapoyl-CoA  (cytosol)
   Genes: NC_019748_1_2945471_2947585
   KEGG R02221; MetaNetX MNXR107386

6. trans-Cinnamate:CoA ligase (AMP-forming), EC 6.2.1.12
   ATP + CoA + (E)-Cinnamate → PPi + H+ + AMP + Cinnamoyl-CoA  (cytosol)
   Genes: NC_019748_1_2945471_2947585
   KEGG R02255; MetaNetX MNXR107411

7. vanillin:NAD oxidoreductase, EC 1.2.1.67
   H2O + NAD + Vanillin → 2 H+ + NADH + Vanillate  (cytosol)
   Genes: NC_019748_1_2866411_2867820
   KEGG R05699; MetaNetX MNXR105208

8. 4-coumarate:CoA ligase (AMP-forming), EC 6.2.1.12
   ATP + CoA + 5-Hydroxyferulate → PPi + AMP + 5-Hydroxyferuloyl-CoA  (cytosol)
   Genes: NC_019748_1_2945471_2947585
   KEGG R06583; MetaNetX MNXR110369

9. Vanillin: NAD oxidoreductase (34dhbald), EC 1.2.1.67
   H2O + NAD + Protocatechualdehyde ⇌ H+ + NADH + Protocatechuate  (cytosol)
   Genes: NC_019748_1_2866411_2867820

Genes: NC_019748_1_245764_247242, NC_019748_1_2945471_2947585, NC_019748_1_245794_247245, NC_019748_1_2866411_2867820

Subsystem: 4-coumarate degradation (anaerobic)